iRC1080-Chapman2 (AaronGao95/MNA): Glycerophospholipid metabolism
Organism: an organism or community that the file does not name
73 reactions and 35 genes.

1. CDP-diacylglycerol synthetase (18:1(11Z)/16:0) (CDPDAGS18111Z160)
   CTP + 3 H+ + 1-(11Z)-octadecenoyl,2-hexadecanoyl-sn-glycerol 3-phosphate → CDP-1-(9Z)-octadecenoyl,2-hexadecanoyl-sn-glycerol + Diphosphate  (cytosol)
   Genes: CRv4_Au5.s12.g2861.t1 or CRv4_Au5.s3.g10871.t1

2. CDP-diacylglycerol: myo-inositol 3-phosphatidyltransferase (18:1(11Z)/16:0) (CDIPT18111Z160)
   CDP-1-(9Z)-octadecenoyl,2-hexadecanoyl-sn-glycerol + myo-Inositol → CMP + 2 H+ + 1-Phosphatidyl-D-myo-inositol (1-(11Z)-octadecenoyl,2-hexadecanoyl, 18:1(11Z)/16:0)  (cytosol)
   Genes: CRv4_Au5.s10.g48.t1

3. phosphatidylglycerolphosphate synthase (18:1(11Z)/16:0) (PGPS18111Z160)
   CDP-1-(9Z)-octadecenoyl,2-hexadecanoyl-sn-glycerol + Glycerol 3-phosphate → CMP + Phosphatidylglycerophosphate (1-(11Z)-octadecenoyl,2-hexadecanoyl, 18:1(11Z)/16:0)  (cytosol)
   Genes: CRv4_Au5.s11.g2527.t1 or CRv4_Au5.s13.g5152.t1

4. phosphatidylglycerol phosphate phosphatase (18:1(11Z)/16:0) (PGPP18111Z160)
   H2O + Phosphatidylglycerophosphate (1-(11Z)-octadecenoyl,2-hexadecanoyl, 18:1(11Z)/16:0) → 2 H+ + Phosphatidylglycerol (1-(11Z)-octadecenoyl,2-hexadecanoyl, 18:1(11Z)/16:0) + Phosphate  (cytosol)

5. CDP-diacylglycerol synthetase (18:1(11Z)/16:0), chloroplast (CDPDAGS18111Z160h)
   CTP + 2 H+ + 1-(11Z)-octadecenoyl,2-hexadecanoyl-sn-glycerol 3-phosphate → CDP-1-(9Z)-octadecenoyl,2-hexadecanoyl-sn-glycerol + Diphosphate  (chloroplast)
   Genes: CRv4_Au5.s12.g2861.t1 or CRv4_Au5.s3.g10871.t1

6. phosphatidylglycerolphosphate synthase (18:1(11Z)/16:0), chloroplast (PGPS18111Z160h)
   CDP-1-(9Z)-octadecenoyl,2-hexadecanoyl-sn-glycerol + Glycerol 3-phosphate → CMP + Phosphatidylglycerophosphate (1-(11Z)-octadecenoyl,2-hexadecanoyl, 18:1(11Z)/16:0)  (chloroplast)
   Genes: CRv4_Au5.s11.g2527.t1 or CRv4_Au5.s13.g5152.t1

7. phosphatidylglycerol phosphate phosphatase (18:1(11Z)/16:0), chloroplast (PGPP18111Z160h)
   H2O + Phosphatidylglycerophosphate (1-(11Z)-octadecenoyl,2-hexadecanoyl, 18:1(11Z)/16:0) → 2 H+ + Phosphatidylglycerol (1-(11Z)-octadecenoyl,2-hexadecanoyl, 18:1(11Z)/16:0) + Phosphate  (chloroplast)

8. phosphatidylglycerol palmitate-delta3t-desaturase (18:1(11Z)/16:1(3E)) (PGD3TDS18111Z1613E)
   Oxidized ferredoxin + 4 NADPH + O2 + Phosphatidylglycerol (1-(11Z)-octadecenoyl,2-hexadecanoyl, 18:1(11Z)/16:0) → Reduced ferredoxin + 2 H2O + 4 NADP+ + Phosphatidylglycerol (1-(11Z)-octadecenoyl,2-(3E)-hexadecenoyl, 18:1(11Z)/16:1(3E))  (chloroplast)
   Genes: CRv4_Au5.s16.g6229.t1 or CRv4_Au5.s17.g7064.t1 or CRv4_Au5.s3.g10824.t1 or CRv4_Au5.s6.g13523.t1 or CRv4_Au5.s7.g14133.t1

9. CDP-diacylglycerol synthetase (18:1(9Z)/16:0) (CDPDAGS1819Z160)
   CTP + 3 H+ + 1-(9Z)-octadecenoyl,2-hexadecanoyl-sn-glycerol 3-phosphate → CDP-1-(11Z)-octadecenoyl,2-hexadecanoyl-sn-glycerol + Diphosphate  (cytosol)
   Genes: CRv4_Au5.s12.g2861.t1 or CRv4_Au5.s3.g10871.t1

10. CDP-diacylglycerol: myo-inositol 3-phosphatidyltransferase (18:1(9Z)/16:0) (CDIPT1819Z160)
   CDP-1-(11Z)-octadecenoyl,2-hexadecanoyl-sn-glycerol + myo-Inositol → CMP + 2 H+ + 1-Phosphatidyl-D-myo-inositol (1-(9Z)-octadecenoyl,2-hexadecanoyl, 18:1(9Z)/16:0)  (cytosol)
   Genes: CRv4_Au5.s10.g48.t1

11. phosphatidylglycerolphosphate synthase (18:1(9Z)/16:0) (PGPS1819Z160)
   CDP-1-(11Z)-octadecenoyl,2-hexadecanoyl-sn-glycerol + Glycerol 3-phosphate → CMP + Phosphatidylglycerophosphate (1-(9Z)-octadecenoyl,2-hexadecanoyl, 18:1(9Z)/16:0)  (cytosol)
   Genes: CRv4_Au5.s11.g2527.t1 or CRv4_Au5.s13.g5152.t1

12. phosphatidylglycerol phosphate phosphatase (18:1(9Z)/16:0) (PGPP1819Z160)
   H2O + Phosphatidylglycerophosphate (1-(9Z)-octadecenoyl,2-hexadecanoyl, 18:1(9Z)/16:0) → 2 H+ + Phosphatidylglycerol (1-(9Z)-octadecenoyl,2-hexadecanoyl, 18:1(9Z)/16:0) + Phosphate  (cytosol)

13. CDP-diacylglycerol synthetase (18:1(9Z)/16:0), chloroplast (CDPDAGS1819Z160h)
   CTP + 2 H+ + 1-(9Z)-octadecenoyl,2-hexadecanoyl-sn-glycerol 3-phosphate → CDP-1-(11Z)-octadecenoyl,2-hexadecanoyl-sn-glycerol + Diphosphate  (chloroplast)
   Genes: CRv4_Au5.s12.g2861.t1 or CRv4_Au5.s3.g10871.t1

14. phosphatidylglycerolphosphate synthase (18:1(9Z)/16:0), chloroplast (PGPS1819Z160h)
   CDP-1-(11Z)-octadecenoyl,2-hexadecanoyl-sn-glycerol + Glycerol 3-phosphate → CMP + Phosphatidylglycerophosphate (1-(9Z)-octadecenoyl,2-hexadecanoyl, 18:1(9Z)/16:0)  (chloroplast)
   Genes: CRv4_Au5.s11.g2527.t1 or CRv4_Au5.s13.g5152.t1

15. phosphatidylglycerol phosphate phosphatase (18:1(9Z)/16:0), chloroplast (PGPP1819Z160h)
   H2O + Phosphatidylglycerophosphate (1-(9Z)-octadecenoyl,2-hexadecanoyl, 18:1(9Z)/16:0) → 2 H+ + Phosphatidylglycerol (1-(9Z)-octadecenoyl,2-hexadecanoyl, 18:1(9Z)/16:0) + Phosphate  (chloroplast)

16. phosphatidylglycerol palmitate-delta3t-desaturase (18:1(9Z)/16:1(3E)) (PGD3TDS1819Z1613E)
   Oxidized ferredoxin + 4 NADPH + O2 + Phosphatidylglycerol (1-(9Z)-octadecenoyl,2-hexadecanoyl, 18:1(9Z)/16:0) → Reduced ferredoxin + 2 H2O + 4 NADP+ + Phosphatidylglycerol (1-(9Z)-octadecenoyl,2-(3E)-hexadecenoyl, 18:1(9Z)/16:1(3E))  (chloroplast)
   Genes: CRv4_Au5.s16.g6229.t1 or CRv4_Au5.s17.g7064.t1 or CRv4_Au5.s3.g10824.t1 or CRv4_Au5.s6.g13523.t1 or CRv4_Au5.s7.g14133.t1

17. omega-6 desaturase (18:2(9Z,12Z)/16:0) (PG) (PGW6DS1829Z12Z160)
   Oxidized ferredoxin + 4 NADPH + O2 + Phosphatidylglycerol (1-(9Z)-octadecenoyl,2-hexadecanoyl, 18:1(9Z)/16:0) → Reduced ferredoxin + 2 H2O + 4 NADP+ + Phosphatidylglycerol (1-(9Z,12Z)-octadecadienoyl,2-hexadecanoyl, 18:2(9Z,12Z)/16:0)  (chloroplast)
   Genes: (CRv4_Au5.s13.g4871.t1 and CRv4_Au5.s16.g6229.t1) or (CRv4_Au5.s13.g4871.t1 and CRv4_Au5.s17.g7064.t1) or (CRv4_Au5.s13.g4871.t1 and CRv4_Au5.s3.g10824.t1) or (CRv4_Au5.s13.g4871.t1 and CRv4_Au5.s6.g13523.t1) or (CRv4_Au5.s13.g4871.t1 and CRv4_Au5.s7.g14133.t1)

18. phosphatidylglycerol palmitate-delta3t-desaturase (18:2(9Z,12Z)/16:1(3E)) (PGD3TDS1829Z12Z1613E)
   Oxidized ferredoxin + 4 NADPH + O2 + Phosphatidylglycerol (1-(9Z,12Z)-octadecadienoyl,2-hexadecanoyl, 18:2(9Z,12Z)/16:0) → Reduced ferredoxin + 2 H2O + 4 NADP+ + Phosphatidylglycerol (1-(9Z,12Z)-octadecadienoyl,2-(3E)-hexadecenoyl, 18:2(9Z,12Z)/16:1(3E))  (chloroplast)
   Genes: CRv4_Au5.s16.g6229.t1 or CRv4_Au5.s17.g7064.t1 or CRv4_Au5.s3.g10824.t1 or CRv4_Au5.s6.g13523.t1 or CRv4_Au5.s7.g14133.t1

19. omega-3 desaturase (18:3(9Z,12Z,15Z)/16:0) (PG) (PGW3DS1839Z12Z15Z160)
   Oxidized ferredoxin + 4 NADPH + O2 + Phosphatidylglycerol (1-(9Z,12Z)-octadecadienoyl,2-hexadecanoyl, 18:2(9Z,12Z)/16:0) → Reduced ferredoxin + 2 H2O + 4 NADP+ + Phosphatidylglycerol (1-(9Z,12Z,15Z)-octadecatrienoyl,2-hexadecanoyl, 18:3(9Z,12Z,15Z)/16:0)  (chloroplast)
   Genes: (CRv4_Au5.s1.g1737.t1 and CRv4_Au5.s16.g6229.t1) or (CRv4_Au5.s1.g1737.t1 and CRv4_Au5.s17.g7064.t1) or (CRv4_Au5.s1.g1737.t1 and CRv4_Au5.s3.g10824.t1) or (CRv4_Au5.s1.g1737.t1 and CRv4_Au5.s6.g13523.t1) or (CRv4_Au5.s1.g1737.t1 and CRv4_Au5.s7.g14133.t1)

20. phosphatidylglycerol palmitate-delta3t-desaturase (18:3(9Z,12Z,15Z)/16:1(3E)) (PGD3TDS1839Z12Z15Z1613E)
   Oxidized ferredoxin + 4 NADPH + O2 + Phosphatidylglycerol (1-(9Z,12Z,15Z)-octadecatrienoyl,2-hexadecanoyl, 18:3(9Z,12Z,15Z)/16:0) → Reduced ferredoxin + 2 H2O + 4 NADP+ + Phosphatidylglycerol (1-(9Z,12Z,15Z)-octadecatrienoyl,2-(3E)-hexadecenoyl, 18:3(9Z,12Z,15Z)/16:1(3E))  (chloroplast)
   Genes: CRv4_Au5.s16.g6229.t1 or CRv4_Au5.s17.g7064.t1 or CRv4_Au5.s3.g10824.t1 or CRv4_Au5.s6.g13523.t1 or CRv4_Au5.s7.g14133.t1

21. glycerol-3-phosphate dehydrogenase (NAD) (G3PD1), EC 1.1.1.8, 1.1.1.94
   Dihydroxyacetone phosphate + H+ + NADH ⇌ Glycerol 3-phosphate + NAD+  (chloroplast)
   Genes: CRv4_Au5.s1.g2028.t1 or CRv4_Au5.s1.g2031.t1 or CRv4_Au5.s10.g86.t1 or CRv4_Au5.s2.g9247.t1

22. glycerol-3-phosphate dehydrogenase [NAD(P)] (G3PD2), EC 1.1.1.94
   Dihydroxyacetone phosphate + H+ + NADPH ⇌ Glycerol 3-phosphate + NADP+  (chloroplast)
   Genes: CRv4_Au5.s2.g9247.t1

23. glycerol-3-phosphate oxidase (G3PO), EC 1.1.3.21
   Dihydroxyacetone phosphate + Hydrogen peroxide ⇌ Glycerol 3-phosphate + O2  (chloroplast)
   Genes: CRv4_Au5.s13.g4614.t1

24. serine decarboxylase (SERDC), EC 4.1.1
   H+ + L-Serine → CO2 + Ethanolamine  (cytosol)
   Genes: CRv4_Au5.s1.g1730.t1

25. ethanolamine kinase (ETHAK), EC 2.7.1.82
   ATP + Ethanolamine → ADP + Ethanolamine phosphate + H+  (cytosol)
   Genes: CRv4_Au5.s6.g13229.t1

26. CTP: phosphatidylethanolamine cytidylyltransferase (PETHCT), EC 2.7.7.14
   CTP + Ethanolamine phosphate + H+ → CDPethanolamine + Diphosphate  (cytosol)
   Genes: CRv4_Au5.s12.g3844.t1

27. CDP-ethanolamine: diacylglycerol ethanolamine phosphotransferase (18:0/18:1(9Z)) (ETHAPT1801819Z)
   1,2-Diacyl-sn-glycerol (1-octadecanoyl,2-(9Z)-octadecenoyl, 18:0/18:1(9Z)) + CDPethanolamine → CMP + H+ + phosphatidylethanolamine (18:0/18:1(9Z))  (cytosol)
   Genes: CRv4_Au5.s12.g3833.t1

28. phospholipase A2 (18:0/18:1(9Z)) (PLPSA21801819Z)
   H2O + phosphatidylethanolamine (18:0/18:1(9Z)) → 1-Acyl-sn-glycero-3-phosphoethanolamine (18:0) + H+ + octadecenoate (18:1(9Z))  (cytosol)
   Genes: CRv4_Au5.s10.g155.t1 or CRv4_Au5.s2.g8700.t1 or CRv4_Au5.s3.g10664.t1

29. 1-acylglycerophosphoethanolamine O-acyltransferase (18:0/18:1(9Z)) (1AGPEAT1801819Z)
   1-Acyl-sn-glycero-3-phosphoethanolamine (18:0) + (9Z)-octadecenoyl-coa → CoA + phosphatidylethanolamine (18:0/18:1(9Z))  (cytosol)
   Genes: CRv4_Au5.s17.g7191.t1 or CRv4_Au5.s3.g10800.t1 or CRv4_Au5.s65.g13657.t1

30. phospholipase D (18:0/18:1(9Z)) (PLPSD1801819Z)
   H2O + phosphatidylethanolamine (18:0/18:1(9Z)) → Ethanolamine + H+ + 1-octadecanoyl,2-(9Z)-octadecenoyl-sn-glycerol 3-phosphate  (cytosol)
   Genes: CRv4_Au5.s13.g4899.t1

31. 1-acylglycerophosphoethanolamine O-acyltransferase (18:0/18:2(9Z,12Z)) (1AGPEAT1801829Z12Z)
   1-Acyl-sn-glycero-3-phosphoethanolamine (18:0) + linoleic coenzyme A → CoA + phosphatidylethanolamine (18:0/18:2(9Z,12Z))  (cytosol)
   Genes: CRv4_Au5.s17.g7191.t1 or CRv4_Au5.s3.g10800.t1 or CRv4_Au5.s65.g13657.t1

32. phospholipase A2 (18:0/18:2(9Z,12Z)) (PLPSA21801829Z12Z)
   H2O + phosphatidylethanolamine (18:0/18:2(9Z,12Z)) → 1-Acyl-sn-glycero-3-phosphoethanolamine (18:0) + H+ + linoleic acid (all cis C18:2) n-6  (cytosol)
   Genes: CRv4_Au5.s10.g155.t1 or CRv4_Au5.s2.g8700.t1 or CRv4_Au5.s3.g10664.t1

33. 1-acylglycerophosphoethanolamine O-acyltransferase (18:0/18:3(5Z,12Z,15Z)) (1AGPEAT1801835Z9Z12Z)
   1-Acyl-sn-glycero-3-phosphoethanolamine (18:0) + pinolenyl-coa → CoA + phosphatidylethanolamine (18:0/18:3(5Z,9Z,12Z))  (cytosol)
   Genes: CRv4_Au5.s17.g7191.t1 or CRv4_Au5.s3.g10800.t1 or CRv4_Au5.s65.g13657.t1

34. phospholipase A2 (18:0/18:3(5Z,12Z,15Z)) (PLPSA21801835Z9Z12Z)
   H2O + phosphatidylethanolamine (18:0/18:3(5Z,9Z,12Z)) → 1-Acyl-sn-glycero-3-phosphoethanolamine (18:0) + H+ + pinolenic acid (18:3(5Z,9Z,12Z))  (cytosol)
   Genes: CRv4_Au5.s10.g155.t1 or CRv4_Au5.s2.g8700.t1 or CRv4_Au5.s3.g10664.t1

35. 1-acylglycerophosphoethanolamine O-acyltransferase (18:0/18:4(5Z,9Z,12Z,15Z)) (1AGPEAT1801845Z9Z12Z15Z)
   1-Acyl-sn-glycero-3-phosphoethanolamine (18:0) + coniferonyl-coa → CoA + phosphatidylethanolamine (18:0/18:4(5Z,9Z,12Z,15Z))  (cytosol)
   Genes: CRv4_Au5.s17.g7191.t1 or CRv4_Au5.s3.g10800.t1 or CRv4_Au5.s65.g13657.t1

36. phospholipase A2 (18:0/18:4(5Z,9Z,12Z,15Z)) (PLPSA21801845Z9Z12Z15Z)
   H2O + phosphatidylethanolamine (18:0/18:4(5Z,9Z,12Z,15Z)) → 1-Acyl-sn-glycero-3-phosphoethanolamine (18:0) + coniferonic acid (18:4(5Z,9Z,12Z,15Z))  (cytosol)
   Genes: CRv4_Au5.s10.g155.t1 or CRv4_Au5.s2.g8700.t1 or CRv4_Au5.s3.g10664.t1

37. lysophospholipase (18:0) (LPLPS1AGPE180)
   1-Acyl-sn-glycero-3-phosphoethanolamine (18:0) + H2O → sn-Glycero-3-phosphoethanolamine + H+ + octadecanoate (n-C18:0)  (cytosol)
   Genes: CRv4_Au5.s1.g1012.t1 or CRv4_Au5.s10.g155.t1 or CRv4_Au5.s2.g9006.t1 or CRv4_Au5.s6.g12644.t1

38. glycerophosphodiester phosphodiesterase (GPDDA2), EC 3.1.4.2, 3.1.4.46
   sn-Glycero-3-phosphoethanolamine + H2O → Ethanolamine + Glycerol 3-phosphate + H+  (cytosol)
   Genes: CRv4_Au5.s16.g6730.t1 or CRv4_Au5.s16.g6731.t1 or CRv4_Au5.s17.g7043.t1 or CRv4_Au5.s3.g11213.t1

39. phospholipase D (18:0/18:4(5Z,9Z,12Z,15Z)) (PLPSD1801845Z9Z12Z15Z)
   H2O + phosphatidylethanolamine (18:0/18:4(5Z,9Z,12Z,15Z)) → Ethanolamine + H+ + 1-octadecanoyl,2-(5Z,9Z,12Z,15Z)-octadecatetraenoyl-sn-glycerol 3-phosphate  (cytosol)
   Genes: CRv4_Au5.s13.g4899.t1

40. phospholipase D (18:0/18:3(5Z,12Z,15Z)) (PLPSD1801835Z9Z12Z)
   H2O + phosphatidylethanolamine (18:0/18:3(5Z,9Z,12Z)) → Ethanolamine + H+ + 1-octadecanoyl,2-(5Z,9Z,12Z)-octadecatrienoyl-sn-glycerol 3-phosphate  (cytosol)
   Genes: CRv4_Au5.s13.g4899.t1

41. phospholipase D (18:0/18:2(9Z,12Z)) (PLPSD1801829Z12Z)
   H2O + phosphatidylethanolamine (18:0/18:2(9Z,12Z)) → Ethanolamine + H+ + 1-octadecanoyl,2-(9Z,12Z)-octadecadienoyl-sn-glycerol 3-phosphate  (cytosol)
   Genes: CRv4_Au5.s13.g4899.t1

42. CDP-ethanolamine: diacylglycerol ethanolamine phosphotransferase (18:1(11Z)/18:1(9Z)) (ETHAPT18111Z1819Z)
   1,2-Diacyl-sn-glycerol (1-(11Z)-octadecenoyl,2-(9Z)-octadecenoyl, 18:1(11Z)/18:1(9Z)) + CDPethanolamine → CMP + H+ + phosphatidylethanolamine (18:1(11Z)/18:1(9Z))  (cytosol)
   Genes: CRv4_Au5.s12.g3833.t1

43. phospholipase A2 (18:1(11Z)/18:1(9Z)) (PLPSA218111Z1819Z)
   H2O + phosphatidylethanolamine (18:1(11Z)/18:1(9Z)) → 1-Acyl-sn-glycero-3-phosphoethanolamine (18:1(11Z)) + H+ + octadecenoate (18:1(9Z))  (cytosol)
   Genes: CRv4_Au5.s10.g155.t1 or CRv4_Au5.s2.g8700.t1 or CRv4_Au5.s3.g10664.t1

44. 1-acylglycerophosphoethanolamine O-acyltransferase (18:1(11Z)/18:1(9Z)) (1AGPEAT18111Z1819Z)
   1-Acyl-sn-glycero-3-phosphoethanolamine (18:1(11Z)) + (9Z)-octadecenoyl-coa → CoA + phosphatidylethanolamine (18:1(11Z)/18:1(9Z))  (cytosol)
   Genes: CRv4_Au5.s17.g7191.t1 or CRv4_Au5.s3.g10800.t1 or CRv4_Au5.s65.g13657.t1

45. phospholipase D (18:1(11Z)/18:1(9Z)) (PLPSD18111Z1819Z)
   H2O + phosphatidylethanolamine (18:1(11Z)/18:1(9Z)) → Ethanolamine + H+ + 1-(11Z)-octadecenoyl,2-(9Z)-octadecenoyl-sn-glycerol 3-phosphate  (cytosol)
   Genes: CRv4_Au5.s13.g4899.t1

46. 1-acylglycerophosphoethanolamine O-acyltransferase (18:1(11Z)/18:2(9Z,12Z)) (1AGPEAT18111Z1829Z12Z)
   1-Acyl-sn-glycero-3-phosphoethanolamine (18:1(11Z)) + linoleic coenzyme A → CoA + phosphatidylethanolamine (18:1(11Z)/18:2(9Z,12Z))  (cytosol)
   Genes: CRv4_Au5.s17.g7191.t1 or CRv4_Au5.s3.g10800.t1 or CRv4_Au5.s65.g13657.t1

47. phospholipase A2 (18:1(11Z)/18:2(9Z,12Z)) (PLPSA218111Z1829Z12Z)
   H2O + phosphatidylethanolamine (18:1(11Z)/18:2(9Z,12Z)) → 1-Acyl-sn-glycero-3-phosphoethanolamine (18:1(11Z)) + H+ + linoleic acid (all cis C18:2) n-6  (cytosol)
   Genes: CRv4_Au5.s10.g155.t1 or CRv4_Au5.s2.g8700.t1 or CRv4_Au5.s3.g10664.t1

48. 1-acylglycerophosphoethanolamine O-acyltransferase (18:1(11Z)/18:3(5Z,12Z,15Z)) (1AGPEAT18111Z1835Z9Z12Z)
   1-Acyl-sn-glycero-3-phosphoethanolamine (18:1(11Z)) + pinolenyl-coa → CoA + phosphatidylethanolamine (18:1(11Z)/18:3(5Z,9Z,12Z))  (cytosol)
   Genes: CRv4_Au5.s17.g7191.t1 or CRv4_Au5.s3.g10800.t1 or CRv4_Au5.s65.g13657.t1

49. phospholipase A2 (18:1(11Z)/18:3(5Z,12Z,15Z)) (PLPSA218111Z1835Z9Z12Z)
   H2O + phosphatidylethanolamine (18:1(11Z)/18:3(5Z,9Z,12Z)) → 1-Acyl-sn-glycero-3-phosphoethanolamine (18:1(11Z)) + H+ + pinolenic acid (18:3(5Z,9Z,12Z))  (cytosol)
   Genes: CRv4_Au5.s10.g155.t1 or CRv4_Au5.s2.g8700.t1 or CRv4_Au5.s3.g10664.t1

50. 1-acylglycerophosphoethanolamine O-acyltransferase (18:1(11Z)/18:4(5Z,9Z,12Z,15Z)) (1AGPEAT18111Z1845Z9Z12Z15Z)
   1-Acyl-sn-glycero-3-phosphoethanolamine (18:1(11Z)) + coniferonyl-coa → CoA + phosphatidylethanolamine (18:1(11Z)/18:4(5Z,9Z,12Z,15Z))  (cytosol)
   Genes: CRv4_Au5.s17.g7191.t1 or CRv4_Au5.s3.g10800.t1 or CRv4_Au5.s65.g13657.t1

51. phospholipase A2 (18:1(11Z)/18:4(5Z,9Z,12Z,15Z)) (PLPSA218111Z1845Z9Z12Z15Z)
   H2O + phosphatidylethanolamine (18:1(11Z)/18:4(5Z,9Z,12Z,15Z)) → 1-Acyl-sn-glycero-3-phosphoethanolamine (18:1(11Z)) + coniferonic acid (18:4(5Z,9Z,12Z,15Z))  (cytosol)
   Genes: CRv4_Au5.s10.g155.t1 or CRv4_Au5.s2.g8700.t1 or CRv4_Au5.s3.g10664.t1

52. lysophospholipase (18:1(11Z)) (LPLPS1AGPE18111Z)
   1-Acyl-sn-glycero-3-phosphoethanolamine (18:1(11Z)) + H2O → sn-Glycero-3-phosphoethanolamine + H+ + octadecenoate (18:1(11Z))  (cytosol)
   Genes: CRv4_Au5.s1.g1012.t1 or CRv4_Au5.s10.g155.t1 or CRv4_Au5.s2.g9006.t1 or CRv4_Au5.s6.g12644.t1

53. phospholipase D (18:1(11Z)/18:4(5Z,9Z,12Z,15Z)) (PLPSD18111Z1845Z9Z12Z15Z)
   H2O + phosphatidylethanolamine (18:1(11Z)/18:4(5Z,9Z,12Z,15Z)) → Ethanolamine + H+ + 1-(11Z)-octadecenoyl,2-(5Z,9Z,12Z,15Z)-octadecatetraenoyl-sn-glycerol 3-phosphate  (cytosol)
   Genes: CRv4_Au5.s13.g4899.t1

54. phospholipase D (18:1(11Z)/18:3(5Z,12Z,15Z)) (PLPSD18111Z1835Z9Z12Z)
   H2O + phosphatidylethanolamine (18:1(11Z)/18:3(5Z,9Z,12Z)) → Ethanolamine + H+ + 1-(11Z)-octadecenoyl,2-(5Z,9Z,12Z)-octadecatrienoyl-sn-glycerol 3-phosphate  (cytosol)
   Genes: CRv4_Au5.s13.g4899.t1

55. phospholipase D (18:1(11Z)/18:2(9Z,12Z)) (PLPSD18111Z1829Z12Z)
   H2O + phosphatidylethanolamine (18:1(11Z)/18:2(9Z,12Z)) → Ethanolamine + H+ + 1-(11Z)-octadecenoyl,2-(9Z,12Z)-octadecadienoyl-sn-glycerol 3-phosphate  (cytosol)
   Genes: CRv4_Au5.s13.g4899.t1

56. CDP-ethanolamine: diacylglycerol ethanolamine phosphotransferase (18:1(9Z)/18:1(9Z)) (ETHAPT1819Z1819Z)
   1,2-Diacyl-sn-glycerol (1,2-di-(9Z)-octadecenoyl, 18:1(9Z)/18:1(9Z)) + CDPethanolamine → CMP + H+ + phosphatidylethanolamine (18:1(9Z)/18:1(9Z))  (cytosol)
   Genes: CRv4_Au5.s12.g3833.t1

57. phospholipase A2 (18:1(9Z)/18:1(9Z)) (PLPSA21819Z1819Z)
   H2O + phosphatidylethanolamine (18:1(9Z)/18:1(9Z)) → 1-Acyl-sn-glycero-3-phosphoethanolamine (18:1(9Z)) + H+ + octadecenoate (18:1(9Z))  (cytosol)
   Genes: CRv4_Au5.s10.g155.t1 or CRv4_Au5.s2.g8700.t1 or CRv4_Au5.s3.g10664.t1

58. 1-acylglycerophosphoethanolamine O-acyltransferase (18:1(9Z)/18:1(9Z)) (1AGPEAT1819Z1819Z)
   1-Acyl-sn-glycero-3-phosphoethanolamine (18:1(9Z)) + (9Z)-octadecenoyl-coa → CoA + phosphatidylethanolamine (18:1(9Z)/18:1(9Z))  (cytosol)
   Genes: CRv4_Au5.s17.g7191.t1 or CRv4_Au5.s3.g10800.t1 or CRv4_Au5.s65.g13657.t1

59. phospholipase D (18:1(9Z)/18:1(9Z)) (PLPSD1819Z1819Z)
   H2O + phosphatidylethanolamine (18:1(9Z)/18:1(9Z)) → Ethanolamine + H+ + 1,2-di-(9Z)-octadecenoyl-sn-glycerol 3-phosphate  (cytosol)
   Genes: CRv4_Au5.s13.g4899.t1

60. 1-acylglycerophosphoethanolamine O-acyltransferase (18:1(9Z)/18:2(9Z,12Z)) (1AGPEAT1819Z1829Z12Z)
   1-Acyl-sn-glycero-3-phosphoethanolamine (18:1(9Z)) + linoleic coenzyme A → CoA + phosphatidylethanolamine (18:1(9Z)/18:2(9Z,12Z))  (cytosol)
   Genes: CRv4_Au5.s17.g7191.t1 or CRv4_Au5.s3.g10800.t1 or CRv4_Au5.s65.g13657.t1

61. phospholipase A2 (18:1(9Z)/18:2(9Z,12Z)) (PLPSA21819Z1829Z12Z)
   H2O + phosphatidylethanolamine (18:1(9Z)/18:2(9Z,12Z)) → 1-Acyl-sn-glycero-3-phosphoethanolamine (18:1(9Z)) + H+ + linoleic acid (all cis C18:2) n-6  (cytosol)
   Genes: CRv4_Au5.s10.g155.t1 or CRv4_Au5.s2.g8700.t1 or CRv4_Au5.s3.g10664.t1

62. 1-acylglycerophosphoethanolamine O-acyltransferase (18:1(9Z)/18:3(5Z,12Z,15Z)) (1AGPEAT1819Z1835Z9Z12Z)
   1-Acyl-sn-glycero-3-phosphoethanolamine (18:1(9Z)) + pinolenyl-coa → CoA + phosphatidylethanolamine (18:1(9Z)/18:3(5Z,9Z,12Z))  (cytosol)
   Genes: CRv4_Au5.s17.g7191.t1 or CRv4_Au5.s3.g10800.t1 or CRv4_Au5.s65.g13657.t1

63. phospholipase A2 (18:1(9Z)/18:3(5Z,12Z,15Z)) (PLPSA21819Z1835Z9Z12Z)
   H2O + phosphatidylethanolamine (18:1(9Z)/18:3(5Z,9Z,12Z)) → 1-Acyl-sn-glycero-3-phosphoethanolamine (18:1(9Z)) + H+ + pinolenic acid (18:3(5Z,9Z,12Z))  (cytosol)
   Genes: CRv4_Au5.s10.g155.t1 or CRv4_Au5.s2.g8700.t1 or CRv4_Au5.s3.g10664.t1

64. 1-acylglycerophosphoethanolamine O-acyltransferase (18:1(9Z)/18:4(5Z,9Z,12Z,15Z)) (1AGPEAT1819Z1845Z9Z12Z15Z)
   1-Acyl-sn-glycero-3-phosphoethanolamine (18:1(9Z)) + coniferonyl-coa → CoA + phosphatidylethanolamine (18:1(9Z)/18:4(5Z,9Z,12Z,15Z))  (cytosol)
   Genes: CRv4_Au5.s17.g7191.t1 or CRv4_Au5.s3.g10800.t1 or CRv4_Au5.s65.g13657.t1

65. phospholipase A2 (18:1(9Z)/18:4(5Z,9Z,12Z,15Z)) (PLPSA21819Z1845Z9Z12Z15Z)
   H2O + phosphatidylethanolamine (18:1(9Z)/18:4(5Z,9Z,12Z,15Z)) → 1-Acyl-sn-glycero-3-phosphoethanolamine (18:1(9Z)) + coniferonic acid (18:4(5Z,9Z,12Z,15Z))  (cytosol)
   Genes: CRv4_Au5.s10.g155.t1 or CRv4_Au5.s2.g8700.t1 or CRv4_Au5.s3.g10664.t1

66. lysophospholipase (18:1(9Z)) (LPLPS1AGPE1819Z)
   1-Acyl-sn-glycero-3-phosphoethanolamine (18:1(9Z)) + H2O → sn-Glycero-3-phosphoethanolamine + H+ + octadecenoate (18:1(9Z))  (cytosol)
   Genes: CRv4_Au5.s1.g1012.t1 or CRv4_Au5.s10.g155.t1 or CRv4_Au5.s2.g9006.t1 or CRv4_Au5.s6.g12644.t1

67. phospholipase D (18:1(9Z)/18:4(5Z,9Z,12Z,15Z)) (PLPSD1819Z1845Z9Z12Z15Z)
   H2O + phosphatidylethanolamine (18:1(9Z)/18:4(5Z,9Z,12Z,15Z)) → Ethanolamine + H+ + 1-(9Z)-octadecenoyl,2-(5Z,9Z,12Z,15Z)-octadecatetraenoyl-sn-glycerol 3-phosphate  (cytosol)
   Genes: CRv4_Au5.s13.g4899.t1

68. phospholipase D (18:1(9Z)/18:3(5Z,12Z,15Z)) (PLPSD1819Z1835Z9Z12Z)
   H2O + phosphatidylethanolamine (18:1(9Z)/18:3(5Z,9Z,12Z)) → Ethanolamine + H+ + 1-(9Z)-octadecenoyl,2-(5Z,9Z,12Z)-octadecatrienoyl-sn-glycerol 3-phosphate  (cytosol)
   Genes: CRv4_Au5.s13.g4899.t1

69. phospholipase D (18:1(9Z)/18:2(9Z,12Z)) (PLPSD1819Z1829Z12Z)
   H2O + phosphatidylethanolamine (18:1(9Z)/18:2(9Z,12Z)) → Ethanolamine + H+ + 1-(9Z)-octadecenoyl,2-(9Z,12Z)-octadecadienoyl-sn-glycerol 3-phosphate  (cytosol)
   Genes: CRv4_Au5.s13.g4899.t1

70. 1-acylglycerophosphoethanolamine O-acyltransferase (18:2(9Z,12Z)/18:3(5Z,12Z,15Z)) (1AGPEAT1829Z12Z1835Z9Z12Z)
   1-Acyl-sn-glycero-3-phosphoethanolamine (18:2(9Z,12Z)) + pinolenyl-coa → CoA + phosphatidylethanolamine (18:2(9Z,12Z)/18:3(5Z,9Z,12Z))  (cytosol)
   Genes: CRv4_Au5.s17.g7191.t1 or CRv4_Au5.s3.g10800.t1 or CRv4_Au5.s65.g13657.t1

71. phospholipase A2 (18:2(9Z,12Z)/18:3(5Z,12Z,15Z)) (PLPSA21829Z12Z1835Z9Z12Z)
   H2O + phosphatidylethanolamine (18:2(9Z,12Z)/18:3(5Z,9Z,12Z)) → 1-Acyl-sn-glycero-3-phosphoethanolamine (18:2(9Z,12Z)) + H+ + pinolenic acid (18:3(5Z,9Z,12Z))  (cytosol)
   Genes: CRv4_Au5.s10.g155.t1 or CRv4_Au5.s2.g8700.t1 or CRv4_Au5.s3.g10664.t1

72. lysophospholipase (18:2(9Z,12Z)) (LPLPS1AGPE1829Z12Z)
   1-Acyl-sn-glycero-3-phosphoethanolamine (18:2(9Z,12Z)) + H2O → sn-Glycero-3-phosphoethanolamine + H+ + linoleic acid (all cis C18:2) n-6  (cytosol)
   Genes: CRv4_Au5.s1.g1012.t1 or CRv4_Au5.s10.g155.t1 or CRv4_Au5.s2.g9006.t1 or CRv4_Au5.s6.g12644.t1

73. phospholipase D (18:2(9Z,12Z)/18:3(5Z,12Z,15Z)) (PLPSD1829Z12Z1835Z9Z12Z)
   H2O + phosphatidylethanolamine (18:2(9Z,12Z)/18:3(5Z,9Z,12Z)) → Ethanolamine + H+ + 1-(9Z,12Z)-octadecadienoyl,2-(5Z,9Z,12Z)-octadecatrienoyl-sn-glycerol 3-phosphate  (cytosol)
   Genes: CRv4_Au5.s13.g4899.t1